recon2 (ImNotaGit/MTA): Xenobiotics metabolism
Organism: Homo sapiens
25 reactions and 28 genes.

- O2 + H+ + NADPH + Benzpyrene => H2O + NADP+ + Benzo[a]pyrene-2,3-oxide in the cytosol. RN0020 (EC 1.14.14.1), no gene assigned. Closed in the default model.
- H2O + Benzo[a]pyrene-2,3-oxide => Benzo[a]pyrene-2,3-diol in the cytosol. RN0021 (EC 3.3.2.9), encoded by EPHX2. Closed in the default model.
- O2 + H+ + NADPH + Benzpyrene => H2O + NADP+ + Benzo[a]pyrene-2,3-oxide in the endoplasmic reticulum. RN0020 (EC 1.14.14.1), encoded by (CYP1A1) or (CYP1A2) or (CYP2E1) or (CYP3A4) or (CYP2C8) or (CYP2D6) or (CYP2A6) or (CYP19A1) or (CYP2C9) or (CYP4B1) or (CYP2B6) or (CYP3A5) or (CYP2A7) or (CYP3A7) or (CYP2F1) or (CYP2C18) or (CYP2J2) or (CYP4F8) or (CYP1B1) or (CYP2A13) or (CYP4Z1) or (CYP4X1) or (CYP2S1) or (CYP3A43) or (CYP4F11) or (CYP4F12). Closed in the default model.
- H2O + Benzo[a]pyrene-2,3-oxide => 2 H+ + Benzo[a]pyrene-2,3-diol in the endoplasmic reticulum. RN0021 (EC 3.3.2.9), encoded by EPHX1. Closed in the default model.
- H2O + Benzo[a]pyrene-2,3-oxide => 2 H+ + Benzo[a]pyrene-2,3-diol in the peroxisome. RN0021 (EC 3.3.2.9), encoded by EPHX2. Closed in the default model.
- H2O + Benzo[a]pyrene-4,5-oxide => Benzo[a]pyrene-4,5-diol in the cytosol. RN0022 (EC 3.3.2.9), encoded by EPHX2. Closed in the default model.
- H2O + Benzo[a]pyrene-4,5-oxide => 2 H+ + Benzo[a]pyrene-4,5-diol in the endoplasmic reticulum. RN0022 (EC 3.3.2.9), encoded by EPHX1. Closed in the default model.
- H2O + Benzo[a]pyrene-4,5-oxide => 2 H+ + Benzo[a]pyrene-4,5-diol in the peroxisome. RN0022 (EC 3.3.2.9), encoded by EPHX2. Closed in the default model.
- H2O + Benzo[a]pyrene-9,10-oxide => Benzo[a]pyrene-9,10-diol in the cytosol. RN0023 (EC 3.3.2.9), encoded by EPHX2. Closed in the default model.
- H2O + Benzo[a]pyrene-9,10-oxide => 2 H+ + Benzo[a]pyrene-9,10-diol in the endoplasmic reticulum. RN0023 (EC 3.3.2.9), encoded by EPHX1. Closed in the default model.
- H2O + Benzo[a]pyrene-9,10-oxide => 2 H+ + Benzo[a]pyrene-9,10-diol in the peroxisome. RN0023 (EC 3.3.2.9), encoded by EPHX2. Closed in the default model.
- O2 + 3 H+ + NADPH + 7,12-Dimethylbenz[a]anthracene => H2O + NADP+ + 7,12-Dimethylbenz[a]anthracene-3,4-oxide in the cytosol. RN0027 (EC 1.14.14.1), no gene assigned. Closed in the default model.
- H2O + 7,12-Dimethylbenz[a]anthracene-3,4-oxide => 7,12-Dimethylbenz[a]anthracene-3,4-diol in the cytosol. RN0028 (EC 3.3.2.9), encoded by EPHX2. Closed in the default model.
- O2 + NADPH + 7,12-Dimethylbenz[a]anthracene-3,4-diol => H2O + H+ + NADP+ + 7,12-Dimethylbenz[a]anthracene-3,4-diol-1,2-epoxide in the cytosol. RN0029 (EC 1.14.14.1), no gene assigned. Closed in the default model.
- O2 + 3 H+ + NADPH + 7,12-Dimethylbenz[a]anthracene => H2O + NADP+ + 7,12-Dimethylbenz[a]anthracene-3,4-oxide in the endoplasmic reticulum. RN0027 (EC 1.14.14.1), encoded by (CYP1A1) or (CYP1A2) or (CYP2E1) or (CYP3A4) or (CYP2C8) or (CYP2D6) or (CYP2A6) or (CYP19A1) or (CYP2C9) or (CYP4B1) or (CYP2B6) or (CYP3A5) or (CYP2A7) or (CYP3A7) or (CYP2F1) or (CYP2C18) or (CYP2J2) or (CYP4F8) or (CYP1B1) or (CYP2A13) or (CYP4Z1) or (CYP4X1) or (CYP2S1) or (CYP3A43) or (CYP4F11) or (CYP4F12). Closed in the default model.
- H2O + 7,12-Dimethylbenz[a]anthracene-3,4-oxide => 7,12-Dimethylbenz[a]anthracene-3,4-diol in the endoplasmic reticulum. RN0028 (EC 3.3.2.9), encoded by EPHX1. Closed in the default model.
- O2 + NADPH + 7,12-Dimethylbenz[a]anthracene-3,4-diol => H2O + H+ + NADP+ + 7,12-Dimethylbenz[a]anthracene-3,4-diol-1,2-epoxide in the endoplasmic reticulum. RN0029 (EC 1.14.14.1), encoded by (CYP1A1) or (CYP1A2) or (CYP2E1) or (CYP3A4) or (CYP2C8) or (CYP2D6) or (CYP2A6) or (CYP19A1) or (CYP2C9) or (CYP4B1) or (CYP2B6) or (CYP3A5) or (CYP2A7) or (CYP3A7) or (CYP2F1) or (CYP2C18) or (CYP2J2) or (CYP4F8) or (CYP1B1) or (CYP2A13) or (CYP4Z1) or (CYP4X1) or (CYP2S1) or (CYP3A43) or (CYP4F11) or (CYP4F12). Closed in the default model.
- H2O + 7,12-Dimethylbenz[a]anthracene-3,4-oxide => 7,12-Dimethylbenz[a]anthracene-3,4-diol in the peroxisome. RN0028 (EC 3.3.2.9), encoded by EPHX2. Closed in the default model.
- O2 + 3 H+ + NADPH + Dibenzo[a,l]pyrene => H2O + NADP+ + Dibenzo[a,l]pyrene-11,12-epoxide in the cytosol. RN0030 (EC 1.14.14.1), no gene assigned. Closed in the default model.
- H2O + Dibenzo[a,l]pyrene-11,12-epoxide => Dibenzo[a,l]pyrene-11,12-diol in the cytosol. RN0031 (EC 3.3.2.9), encoded by EPHX2. Closed in the default model.
- O2 + NADPH + Dibenzo[a,l]pyrene-11,12-diol => H2O + H+ + NADP+ + Dibenzo[a,l]pyrene-11,12-diol-13,14-epoxide in the cytosol. RN0032 (EC 1.14.14.1), no gene assigned. Closed in the default model.
- O2 + 3 H+ + NADPH + Dibenzo[a,l]pyrene => H2O + NADP+ + Dibenzo[a,l]pyrene-11,12-epoxide in the endoplasmic reticulum. RN0030 (EC 1.14.14.1), encoded by (CYP1A1) or (CYP1A2) or (CYP2E1) or (CYP3A4) or (CYP2C8) or (CYP2D6) or (CYP2A6) or (CYP19A1) or (CYP2C9) or (CYP4B1) or (CYP2B6) or (CYP3A5) or (CYP2A7) or (CYP3A7) or (CYP2F1) or (CYP2C18) or (CYP2J2) or (CYP4F8) or (CYP1B1) or (CYP2A13) or (CYP4Z1) or (CYP4X1) or (CYP2S1) or (CYP3A43) or (CYP4F11) or (CYP4F12). Closed in the default model.
- H2O + Dibenzo[a,l]pyrene-11,12-epoxide => Dibenzo[a,l]pyrene-11,12-diol in the endoplasmic reticulum. RN0031 (EC 3.3.2.9), encoded by EPHX1. Closed in the default model.
- O2 + NADPH + Dibenzo[a,l]pyrene-11,12-diol => H2O + H+ + NADP+ + Dibenzo[a,l]pyrene-11,12-diol-13,14-epoxide in the endoplasmic reticulum. RN0032 (EC 1.14.14.1), encoded by (CYP1A1) or (CYP1A2) or (CYP2E1) or (CYP3A4) or (CYP2C8) or (CYP2D6) or (CYP2A6) or (CYP19A1) or (CYP2C9) or (CYP4B1) or (CYP2B6) or (CYP3A5) or (CYP2A7) or (CYP3A7) or (CYP2F1) or (CYP2C18) or (CYP2J2) or (CYP4F8) or (CYP1B1) or (CYP2A13) or (CYP4Z1) or (CYP4X1) or (CYP2S1) or (CYP3A43) or (CYP4F11) or (CYP4F12). Closed in the default model.
- H2O + Dibenzo[a,l]pyrene-11,12-epoxide => Dibenzo[a,l]pyrene-11,12-diol in the peroxisome. RN0031 (EC 3.3.2.9), encoded by EPHX2. Closed in the default model.